A KEGG organism pathway
Organism: Corynebacterium glutamicum MB001 (Prokaryotes > Bacteria > Actinomycetota > Corynebacterium)
Genes are placed on KEGG's reference pathway by orthology. The organism may not use every step.

Reactions
* L-Glutamate => gamma-L-Glutamyl-L-cysteine. ATP + L-Glutamate + L-Cysteine <=> ADP + Orthophosphate + gamma-L-Glutamyl-L-cysteine (R00894, EC 6.3.2.2). Catalysed by glutamate---cysteine ligase / carboxylate-amine ligase: cgp_3031.
* 5-Oxoproline => L-Glutamate. ATP + 5-Oxoproline + 2 H2O <=> ADP + Orthophosphate + L-Glutamate (R00251, EC 3.5.2.9). Catalysed by 5-oxoprolinase (ATP-hydrolysing) subunit A: cgp_1141.
* Glutathione => Glutathione disulfide. Hydrogen peroxide + 2 Glutathione <=> Glutathione disulfide + 2 H2O (R00274, EC 1.11.1.9). Catalysed by glutathione peroxidase: gpx (cgp_2867).
* Glutathione => Cys-Gly + L-Glutamate. Glutathione + H2O <=> Cys-Gly + L-Glutamate (R00494, EC 3.4.19.13). Catalysed by gamma-glutamyltranspeptidase / glutathione hydrolase: ggtB (cgp_1090).
* Cys-Gly => Glycine + L-Cysteine. Cys-Gly + H2O <=> L-Cysteine + Glycine (R00899, EC 3.4.11.1, 3.4.11.2). Catalysed by leucyl aminopeptidase: pepB (cgp_2419); aminopeptidase N: pepN (cgp_2662).
* Glutathione + L-Amino acid => (5-L-Glutamyl)-L-amino acid + Cys-Gly. Glutathione + L-Amino acid <=> Cys-Gly + (5-L-Glutamyl)-L-amino acid (R01262, EC 2.3.2.2). Catalysed by gamma-glutamyltranspeptidase / glutathione hydrolase: ggtB.
* R-S-Glutathione => R-S-Cysteinylglycine + L-Glutamate. R-S-Glutathione + H2O <=> R-S-Cysteinylglycine + L-Glutamate (R03916, EC 2.3.2.2). Catalysed by gamma-glutamyltranspeptidase / glutathione hydrolase: ggtB.
* R-S-Cysteinylglycine => S-Substituted L-cysteine + Glycine. R-S-Cysteinylglycine + H2O <=> S-Substituted L-cysteine + Glycine (R04951, EC 3.4.11.1, 3.4.11.2). Catalysed by leucyl aminopeptidase: pepB; aminopeptidase N: pepN.
* NADP+ => NADPH. Isocitrate + NADP+ <=> 2-Oxoglutarate + CO2 + NADPH + H+ (R00267, EC 1.1.1.42). Catalysed by isocitrate dehydrogenase: icd (cgp_0766).
* NADP+ => NADPH. 6-Phospho-D-gluconate + NADP+ <=> D-Ribulose 5-phosphate + CO2 + NADPH + H+ (R01528, EC 1.1.1.44). Catalysed by 6-phosphogluconate dehydrogenase: gnd (cgp_1643).
* NADP+ => NADPH. beta-D-Glucose 6-phosphate + NADP+ <=> D-Glucono-1,5-lactone 6-phosphate + NADPH + H+ (R02736, EC 1.1.1.363, 1.1.1.49). Catalysed by glucose-6-phosphate 1-dehydrogenase: zwf (cgp_1778).
* Putrescine => Spermidine. S-Adenosylmethioninamine + Putrescine <=> 5'-Methylthioadenosine + Spermidine (R01920, EC 2.5.1.16). Catalysed by spermidine synthase: cgp_2990.
* Cadaverine => Aminopropylcadaverine. S-Adenosylmethioninamine + Cadaverine <=> 5'-Methylthioadenosine + Aminopropylcadaverine (R08359, EC 2.5.1.16). Catalysed by spermidine synthase: cgp_2990.

Name of this pathway: Glutathione metabolism - Corynebacterium glutamicum MB001
KEGG pathway cgm00480
Class: Metabolism > Metabolism of other amino acids
